Pathway: Phosphotransferase system (PTS) - Escherichia coli DH1
KEGG pathway edj02060
Organism: Escherichia coli DH1 (Prokaryotes > Bacteria > Enterobacteria > Escherichia)
Derived from the reference map by orthology, which does not show that the pathway is active here.
Class: Environmental Information Processing > Membrane transport

## Interactions and regulation (reference wiring, genes placed by orthology)
Key: -> activation, -| inhibition, => induced expression, =| repressed expression, --- binding, -+- dissociation, ..> indirect effect, -/- lost interaction, ... state change.
ptsI -> ptsH (phosphorylation)
ptsH -> the complex of crr + ptsG; nagE; the complex of malX + crr; bglF; the complex of ascF + crr; the complex of treB + crr; the complex of murP + crr; the complex of chbC + chbB + celC; cmtB/cmtA/mtlA; mngA; the complex of manZ + manY + manX; the complex of agaV + agaW; the complex of agaB + agaD + agaC; the complex of srlE + srlB + srlA; the complex of sgcB + gatC/sgcC + gatA/sgcA; the complex of ulaA + ulaC + sgaB (phosphorylation)
The complex of crr + ptsG is linked to D-Glucose 6-phosphate (relation type not given)
The complex of manZ + manY + manX is linked to D-Mannose 6-phosphate (relation type not given)
nagE is linked to N-Acetyl-D-glucosamine 6-phosphate (relation type not given)
The complex of malX + crr is linked to Maltose 6'-phosphate/D-Glucose 6-phosphate (relation type not given)
bglF is linked to Arbutin 6-phosphate/Salicin 6-phosphate (relation type not given)
The complex of ascF + crr is linked to Arbutin 6-phosphate/Salicin 6-phosphate/6-Phospho-beta-D-glucosyl-(1,4)-D-glucose (relation type not given)
The complex of agaB + agaD + agaC is linked to D-Galactosamine 6-phosphate (relation type not given)
The complex of agaV + agaW is linked to N-Acetyl-D-galactosamine 6-phosphate (relation type not given)
The complex of murP + crr is linked to N-Acetylmuramic acid 6-phosphate (relation type not given)
The complex of treB + crr is linked to alpha,alpha'-Trehalose 6-phosphate (relation type not given)
The complex of sgcB + gatC/sgcC + gatA/sgcA is linked to Galactitol 1-phosphate (relation type not given)
The complex of srlE + srlB + srlA is linked to Sorbitol 6-phosphate (relation type not given)
mngA is linked to 2-O-(6-Phospho-alpha-mannosyl)-D-glycerate (relation type not given)
cmtB/cmtA/mtlA is linked to D-Mannitol 1-phosphate (relation type not given)
The complex of ulaA + ulaC + sgaB is linked to L-Ascorbate 6-phosphate (relation type not given)
The complex of chbC + chbB + celC is linked to N,N'-Diacetylchitobiose 6'-phosphate/6-Phospho-beta-D-glucosyl-(1,4)-D-glucose (relation type not given)
ptsI -> fruB/ptsH (phosphorylation)
fruB/ptsH -> fruA (phosphorylation)
D-Glucose is linked to the complex of crr + ptsG (relation type not given)
D-Mannose is linked to the complex of manZ + manY + manX (relation type not given)
fruK is linked to beta-D-Fructose 1,6-bisphosphate (relation type not given)
N-Acetyl-D-glucosamine is linked to nagE (relation type not given)
Maltose/D-Glucose is linked to the complex of malX + crr (relation type not given)
ptsP -> npr (phosphorylation)
npr -> ptsN (phosphorylation)
Arbutin/Salicin is linked to bglF (relation type not given)
Arbutin/Salicin/Cellobiose is linked to the complex of ascF + crr (relation type not given)
N-Acetyl-D-galactosamine is linked to the complex of agaV + agaW (relation type not given)
D-Galactosamine is linked to the complex of agaB + agaD + agaC (relation type not given)
Nitrogen is linked to ptsN (relation type not given)
alpha,alpha-Trehalose is linked to the complex of treB + crr (relation type not given)
N-Acetylmuramate is linked to the complex of murP + crr (relation type not given)
D-Sorbitol is linked to the complex of srlE + srlB + srlA (relation type not given)
Galactitol is linked to the complex of sgcB + gatC/sgcC + gatA/sgcA (relation type not given)
Mannitol is linked to cmtB/cmtA/mtlA (relation type not given)
2-O-(alpha-D-Mannosyl)-D-glycerate is linked to mngA (relation type not given)
Ascorbate is linked to the complex of ulaA + ulaC + sgaB (relation type not given)
Cellobiose/Chitobiose is linked to the complex of chbC + chbB + celC (relation type not given)

## Genes
ptsI (ECDH1ME8569_2350): phosphoenolpyruvate-protein phosphotransferase [K08483; EC 2.7.3.9]
ptsH (ECDH1ME8569_2349): phosphocarrier protein ptsH [K02784]
crr (ECDH1ME8569_2351): glucose-specific phosphotransferase enzyme IIA component [K02777; EC 2.7.1.-]
ptsG (ECDH1ME8569_1036): hypothetical protein [K02779; EC 2.7.1.199]
nagE (ECDH1ME8569_0637): PTS system N-acetyl glucosamine specific transporter subunits IIABC [K02804; EC 2.7.1.193]
malX (ECDH1ME8569_1564): hypothetical protein [K02791; EC 2.7.1.199, 2.7.1.208]
bglF (ECDH1ME8569_3610): PTS system beta-glucoside-specific transporter subunits IIABC [K02757; EC 2.7.1.-]
ascF (ECDH1ME8569_2625): PTS system cellobiose/arbutin/salicin-specific transporter subunits IIBC [K02753; EC 2.7.1.-]
glvC (ECDH1ME8569_3570): PTS system, alpha-glucoside-specific IIBC component [K02750; EC 2.7.1.208, 2.7.1.-]
glvB (ECDH1ME8569_3569): hypothetical protein [K02750; EC 2.7.1.208, 2.7.1.-]
treB (ECDH1ME8569_4096): PTS system trehalose(maltose)-specific transporter subunits IIBC [K02819; EC 2.7.1.201]
murP (ECDH1ME8569_2363): PTS system N-acetylmuramic acid transporter subunits EIIBC [K11192; EC 2.7.1.192]
cmtB (ECDH1ME8569_2834): hypothetical protein [K02798; EC 2.7.1.197]
cmtA (ECDH1ME8569_2833): PTS system mannitol-specific transporter subunit EIICB [K02800; EC 2.7.1.197]
mtlA (ECDH1ME8569_3483): fused mannitol-specific PTS enzymes: IIA components/IIB components/IIC components [K02800; EC 2.7.1.197]
mngA (ECDH1ME8569_0689): PTS system 2-O-a-mannosyl-D-glycerate specific transporter subunit IIABC [K11200; EC 2.7.1.195]
celC (ECDH1ME8569_1680): PTS system N,N'-diacetylchitobiose-specific transporter subunit IIA [K02759; EC 2.7.1.196, 2.7.1.205]
chbB (ECDH1ME8569_1682): PTS system N,N'-diacetylchitobiose-specific transporter subunit IIB [K02760; EC 2.7.1.196, 2.7.1.205]
chbC (ECDH1ME8569_1681): N,N-diacetylchitobiose permease IIC component [K02761]
manX (ECDH1ME8569_1762): putative PTS system, mannose-specific component [K02794; EC 2.7.1.191]
manY (ECDH1ME8569_1763): PTS enzyme IIC, mannose-specific [K02795]
manZ (ECDH1ME8569_1764): mannose permease IID component [K02796]
agaV (ECDH1ME8569_3024): PTS system N-acetylgalactosamine-specific transporter subunit IIB [K02745; EC 2.7.1.-]
agaW (ECDH1ME8569_3025): N-acetylgalactosamine-specific enzyme IIC component of PTS [K02746]
agaB (ECDH1ME8569_3029): PTS system N-acetylgalactosamine-specific transporter subunit IIB [K10984; EC 2.7.1.-]
agaC (ECDH1ME8569_3030): N-acetylgalactosamine permease IIC component 1 [K10985]
agaD (ECDH1ME8569_3031): PTS system N-acetylgalactosamine-specific transporter subunit IID [K10986]
srlB (ECDH1ME8569_2614): PTS system glucitol/sorbitol-specific transporter subunit IIA [K02781; EC 2.7.1.198]
srlE (ECDH1ME8569_2613): glucitol/sorbitol-specific enzyme IIB component of PTS [K02782; EC 2.7.1.198]
srlA (ECDH1ME8569_2612): glucitol/sorbitol permease IIC component [K02783]
gatA (ECDH1ME8569_2028): galactitol-specific enzyme IIA component of PTS [K02773; EC 2.7.1.200]
sgcA (ECDH1ME8569_4159): conserved hypothetical protein [K02773; EC 2.7.1.200]
sgcB (ECDH1ME8569_4162): phosphotransferase enzyme IIB component sgcB [K02774; EC 2.7.1.200]
gatC (ECDH1ME8569_2026): galactitol-specific enzyme IIC component of PTS [K02775]
sgcC (ECDH1ME8569_4161): hypothetical protein [K02775]
ulaC (ECDH1ME8569_4052): ascorbate-specific phosphotransferase enzyme IIA component [K02821; EC 2.7.1.194]
sgaB (ECDH1ME8569_4051): PTS system L-ascorbate-specific transporter subunit IIB [K02822; EC 2.7.1.194]
ulaA (ECDH1ME8569_4050): ascorbate-specific PTS system enzyme IIC [K03475]
fruB (ECDH1ME8569_2105): Pts system mannitol-specific eiicba component [K11183; EC 2.7.1.202]
fruA (ECDH1ME8569_2103): PTS system fructose-specific transporter subunits IIBC [K02770; EC 2.7.1.202]
fruK (ECDH1ME8569_2104): 1-phosphofructokinase [K00882; EC 2.7.1.56]
ptsP (ECDH1ME8569_2736): fused phosphoenolpyruvate-protein phosphotransferase PtsP/GAF domain [K08484; EC 2.7.3.9]
npr (ECDH1ME8569_3095): phosphocarrier protein NPr [K08485]
ptsN (ECDH1ME8569_3093): sugar-specific enzyme IIA [K02806; EC 2.7.1.-]
